C_beijerinckii_13821 (DriesClose/Validation-PaRMMoSaHN): superoxide radicals degradation
Organism: an organism or community that the file does not name
4 reactions and 3 genes.

1. hydrogen-peroxide:hydrogen-peroxide oxidoreductase, EC 1.11.1.6, 1.11.1.21
   2 H2O2 → 2 H2O + O2  (cytosol)
   Genes: EGBHEG_06935
   KEGG R00009; MetaNetX MNXR96455

2. methanol:hydrogen-peroxide oxidoreductase, EC 1.11.1.6, 1.11.1.21
   H2O2 + Methanol → 2 H2O + Formaldehyde  (cytosol)
   Genes: EGBHEG_06935
   KEGG R00602; MetaNetX MNXR103159

3. Hydorogen-peroxide:hydrogen-peroxide oxidoreductase, EC 1.11.1.6, 1.11.1.21
   4 O2 + 2 3-Hydroxyanthranilate → 2 H+ + 2 H2O2 + 2 O2- + Cinnavalininate  (cytosol)
   Genes: EGBHEG_06935

4. Superoxide:superoxide oxidoreductase, EC 1.15.1.1
   2 H+ + 2 O2- → H2O2 + O2  (cytosol)
   Genes: EGBHEG_00525 or EGBHEG_21420

Genes: EGBHEG_06935, EGBHEG_00525, EGBHEG_21420